Terpenoid backbone biosynthesis in an organism or community that the file does not name
Subsystem of MS_reconstructed_model.sbml (mishakula-group/BioEMMA_article), a genome-scale metabolic model of an organism or community that the file does not name. It holds 12 reactions and 8 genes.
The model file names no subsystems; reactions are grouped by the subsystem or pathway that their identifiers have in BiGG, VMH, KEGG or MetaCyc, so a group may be only a fragment of its pathway.

reaction | equation | compartment | EC | gene rule | PMID
CTP: 2-C-Methyl-D-erythritol 4-phosphate cytidylyltransferase | CTP + 2-C-methyl-D-erythritol4-phosphate => PPi + 4--cytidine5-diphospho-2-C-methyl-D-erythritol | cytosol | 2.7.7.60 | JOIDHODP_00766 | -
ATP:4-(Cytidine 5'-diphospho)-2-C-methyl-D-erythritol 2-phosphotransferase | ATP + 4--cytidine5-diphospho-2-C-methyl-D-erythritol => ADP + H+ + 2-phospho-4--cytidine5-diphospho-2-C-methyl-D-erythritol | cytosol | 2.7.1.148 | JOIDHODP_01481 | -
2-Phospho-4-(cytidine 5'-diphospho)-2-C-methyl-D-erythritol CMP-lyase (cyclizing) | 2-phospho-4--cytidine5-diphospho-2-C-methyl-D-erythritol <=> CMP + 2-C-methyl-D-erythritol2-4-cyclodiphosphate | cytosol | 4.6.1.12 | JOIDHODP_00767 | -
(E)-4-hydroxy-3-methylbut-2-en-1-yl-diphosphate:oxidized ferredoxinoxidoreductase (hydrating) | 2 H+ + 2-C-methyl-D-erythritol2-4-cyclodiphosphate + 2 Reducedferredoxin => H2O + 1-Hydroxy-2-methyl-2-butenyl 4-diphosphate + 2 Oxidizedferredoxin | cytosol | 1.17.7.1 | - | -
isopentenyl-diphosphate:NAD(P)+ oxidoreductase | NADPH + H+ + 1-Hydroxy-2-methyl-2-butenyl 4-diphosphate => H2O + NADP + Isopentenyldiphosphate | cytosol | 1.17.1.2 | JOIDHODP_01521 | -
Isopentenyl-diphosphate delta3-delta2-isomerase | Isopentenyldiphosphate <=> DMAPP | cytosol | 5.3.3.2 | JOIDHODP_02211 | -
Dimethylallyl-diphosphate:isopentenyl-diphosphate | Isopentenyldiphosphate + DMAPP => PPi + H+ + Geranyldiphosphate | cytosol | 2.5.1.1 | JOIDHODP_02347 | -
Geranyl-diphosphate:isopentenyl-diphosphate geranyltrans-transferase | Isopentenyldiphosphate + Geranyldiphosphate => PPi + H+ + Farnesyldiphosphate | cytosol | 2.5.1.10 | JOIDHODP_02347 | -
(2E,6E)-farnesyl-diphosphate:isopentenyl-diphosphate farnesyltranstransferase (adding 5 isopentenyl units) | 5 Isopentenyldiphosphate + Farnesyldiphosphate => 5 PPi + 5 H+ + Farnesylfarnesylgeraniol | cytosol | 2.5.1.90 | JOIDHODP_01988 | -
(2E,6E)-farnesyl-diphosphate:isopentenyl-diphosphate cistransferase (adding 8 isopentenyl units) | 7 Isopentenyldiphosphate + trans,trans,cis-Geranylgeranyl diphosphate => 7 PPi + 7 H+ + Bactoprenyl diphosphate | cytosol | 2.5.1.31 | - | -
1-hydroxy-2-methyl-2-(E)-butenyl 4-diphosphate reductase (dmpp) | NADH + H+ + 1-Hydroxy-2-methyl-2-butenyl 4-diphosphate => H2O + NAD + DMAPP | cytosol | 1.17.1.2 | JOIDHODP_01521 | -
1-Deoxy-D-xylulose-5-phosphate isomeroreductase | NADP + 2-C-methyl-D-erythritol4-phosphate <=> NADPH + H+ + 1-deoxy-D-xylulose5-phosphate | cytosol | 1.1.1.267 | JOIDHODP_01661 | -

Genes: JOIDHODP_02211, JOIDHODP_02347, JOIDHODP_00766, JOIDHODP_01481, JOIDHODP_00767, JOIDHODP_01661, JOIDHODP_01521, JOIDHODP_01988